A KEGG organism pathway
Organism: Lysinibacillus sp. YS11 (Prokaryotes > Bacteria > Bacilli > Lysinibacillus)
Derived from the reference map by orthology, which does not show that the pathway is active here.

## Genes
* LBYS11_04970: flagellar hook-basal body complex protein FliE [K02408]
* LBYS11_04975: flagellar basal body M-ring protein FliF [K02409]
* LBYS11_04980: flagellar motor switch protein FliG [K02410]
* fliH (LBYS11_04985): flagellar assembly protein FliH [K02411]
* fliI (LBYS11_04990): flagellar protein export ATPase FliI [K02412; EC 7.4.2.8]
* fliJ (LBYS11_04995): flagellar export protein FliJ [K02413]
* LBYS11_05005: flagellar hook-length control protein FliK [K02414]
* LBYS11_05030: flagellar basal body-associated protein FliL [K02415]
* LBYS11_05035: flagellar motor switch protein FliM [K02416]
* LBYS11_05040: flagellar motor switch phosphatase FliY [K02417]
* LBYS11_05050: flagellar protein [K02418]
* fliP (LBYS11_05055): flagellar biosynthetic protein FliP [K02419]
* fliQ (LBYS11_05060): flagellar biosynthetic protein FliQ [K02420]
* LBYS11_05065: flagellar type III secretion system protein FliR [K02421]
* flhA (LBYS11_05075): flagellar biosynthesis protein FlhA [K02400]
* flhB (LBYS11_05070): flagellar biosynthesis protein FlhB [K02401]
* LBYS11_04960: flagellar basal body rod protein FlgB [K02387]
* flgC (LBYS11_04965): flagellar basal body rod protein FlgC [K02388]
* LBYS11_05010: flagellar hook assembly protein FlgD [K02389]
* flgG (LBYS11_05020): flagellar basal body rod protein FlgG [K02390]
* LBYS11_02935: flagellar hook-basal body protein [K02391]
* LBYS11_02940: flagellar hook-basal body protein [K02392]
* LBYS11_03190: flagellar hook-associated protein FlgK [K02396]
* LBYS11_03195: flagellar hook-associated protein FlgL [K02397]
* LBYS11_03215: flagellin [K02406]
* LBYS11_12685: flagellar protein [K02406]
* LBYS11_02990: flagellin [K02406]
* LBYS11_03305: flagellar hook protein [K02407]
* LBYS11_03315: flagella export chaperone FliS [K02422]
* LBYS11_03310: flagellar protein FliT [K02423]
* LBYS11_19720: flagellar motor stator protein MotA [K02556]
* LBYS11_19715: flagellar motor protein MotB [K02557]
* flgM (LBYS11_03180): flagellar biosynthesis anti-sigma factor FlgM [K02398]
* LBYS11_14875: RNA polymerase sigma factor RpoD [K03086]
* rpoN (LBYS11_13235): RNA polymerase sigma-54 factor [K03092]
* LBYS11_05135: FliA/WhiG family RNA polymerase sigma factor [K02405]

The pathway described above: Flagellar assembly - Lysinibacillus sp. YS11
KEGG pathway lys02040
Class: Cellular Processes > Cell motility
